2702.93 (emmamglass/bacterialvaginosis_interactions): Pentose phosphate pathway
Organism: Gardnerella vaginalis
15 reactions and 21 genes.
The model file names no subsystems; reactions are grouped by the subsystem or pathway that their identifiers have in BiGG, VMH, KEGG or MetaCyc, so a group may be only a fragment of its pathway.
Identifiers like mbj:KQ51_01759 are KEGG genes, often of other species, which seem to stand in for this genome's matching genes.

1. Ribokinase, EC 2.7.1.15
   D-Ribose + ATP ⇌ ADP + H+ + ribose-5-phosphate  (cytosol)
   Genes: mbj:KQ51_01759 or svi:Svir_18020 or blo:BL1772 or pvl:AOB99_08105 or blau:DQQ01_03490 or csh:Closa_3281

2. 5-phosphoribose pyrophosphorylase, EC 2.7.6.1
   ribose-5-phosphate + ATP ⇌ PRPP + AMP + H+  (cytosol)
   Genes: bln:Blon_1726

3. 5-phosphoribose isomerase, EC 5.3.1.6
   ribose-5-phosphate ⇌ D-Ribulose5-phosphate  (cytosol)
   Genes: pdo:PSDT_1171

4. Phosphogluconate Dehydrogenase (Decarboxylating), EC 1.1.1.351, 1.1.1.44
   6-Phospho-D-gluconate + NADP ⇌ NADPH + CO2 + D-Ribulose5-phosphate  (cytosol)
   Genes: snu:SPNA45_01674 or btp:D805_0181 or gvg:HMPREF0421_20299

5. Erythrose-4-Phosphate Epimerase, EC 5.1.3.1
   D-Ribulose5-phosphate ⇌ D-Xylulose5-phosphate  (cytosol)
   Genes: pdo:PSDT_0784

6. D-Xylulose 5-Phosphate D-Glyceraldehyde-3-Phosphate-Lyase (Adding Phosphate; Acetyl-Phosphate-Forming), EC 4.1.2.22, 4.1.2.9
   Phosphate + D-Xylulose5-phosphate → H2O + Glyceraldehyde3-phosphate + Acetylphosphate  (cytosol)
   Genes: bado:BBMN23_0806

7. Transaldolase, EC 2.2.1.2
   Glyceraldehyde3-phosphate + Sedoheptulose7-phosphate ⇌ D-fructose-6-phosphate + D-Erythrose4-phosphate  (cytosol)
   Genes: blm:BLLJ_1096

8. D-Fructose 6-phosphate:D-glyceraldehyde-3-phosphate glycolaldehyde transferase, EC 2.2.1.1
   D-Xylulose5-phosphate + D-Erythrose4-phosphate ⇌ Glyceraldehyde3-phosphate + 6-O-phosphonato-beta-D-fructofuranose  (cytosol)
   Genes: sij:SCIP_0664

9. Transketolase, EC 2.2.1.1
   D-Xylulose5-phosphate + alpha-D-Ribose 5-phosphate ⇌ Glyceraldehyde3-phosphate + Sedoheptulose7-phosphate  (cytosol)
   Genes: sij:SCIP_0664

10. Deoxyribokinase, EC 2.7.1.15
   deoxyribose-5-phosphate + ADP + H+ ⇌ Thyminose + ATP  (cytosol)
   Genes: mbj:KQ51_01759 or svi:Svir_18020 or blo:BL1772 or pvl:AOB99_08105 or blau:DQQ01_03490 or csh:Closa_3281

11. 6-phosphoglucose dehydrogenase, EC 1.1.1.49
   NADP + beta-D-Glucose 6-phosphate ⇌ NADPH + H+ + 6-phospho-D-glucono-1-5-lactone  (cytosol)
   Genes: sij:SCIP_0046

12. 6-Phosphogluconolactonase, EC 3.1.1.31
   6-phospho-D-glucono-1-5-lactone + H2O ⇌ H+ + 6-Phospho-D-gluconate  (cytosol)
   Genes: bast:BAST_0224

13. Gluconokinase, EC 2.7.1.12
   GLCN + ATP ⇌ ADP + H+ + 6-Phospho-D-gluconate  (cytosol)
   Genes: gvg:HMPREF0421_20297

14. Phosphoglucomutase, EC 5.4.2.2, 5.4.2.7
   Ribose 1-phosphate ⇌ alpha-D-Ribose 5-phosphate  (cytosol)
   Genes: salx:SALLE_v1c03860 or sij:SCIP_0358

15. ATP:(R)-glycerate 2-phosphotransferase, EC 2.7.1.-, 2.7.1.165, 2.7.1.31
   ATP + Glycerate ⇌ ADP + H+ + 2-Phospho-D-glycerate  (cytosol)
   Genes: sij:SCIP_0126

Genes: bln:Blon_1726, snu:SPNA45_01674, btp:D805_0181, gvg:HMPREF0421_20299, blm:BLLJ_1096, mbj:KQ51_01759, svi:Svir_18020, blo:BL1772, pvl:AOB99_08105, blau:DQQ01_03490, csh:Closa_3281, bast:BAST_0224, sij:SCIP_0046, bado:BBMN23_0806, gvg:HMPREF0421_20297, pdo:PSDT_1171, salx:SALLE_v1c03860, sij:SCIP_0358, sij:SCIP_0664, pdo:PSDT_0784, sij:SCIP_0126